Butirosin and neomycin biosynthesis in Hydrogenobaculum sp. (strain Y04AAS1)
Subsystem of Path2Models BMID000000140600, a genome-scale metabolic model of Hydrogenobaculum sp. (strain Y04AAS1). It holds 2 reactions and 2 genes.
The model assigns no subsystems; reactions are grouped by the KEGG pathway of their KEGG reaction, so a group may be only a fragment of its pathway. Arrows are two-way because the pipeline did not curate directions.

1. ATP:D-glucose 6-phosphotransferase, EC 2.7.1.1, 2.7.1.2
   H(+) + beta-D-glucose 6-phosphate(2-) + ADP <-> ATP + D-glucopyranose  (intracellular)
   Genes: HY04AAS1_1421

2. FMNH2:NAD+ oxidoreductase, EC 1.5.1.-, 1.5.1.29, 1.5.1.39, 1.5.1.41, 1.5.1.42
   2 H(+) + NADH(2-) + flavin mononucleotide <-> FMNH2 + NAD(+)  (intracellular)
   Genes: MetaCyc_GH30_1492_MONOMER